AGORA2 Salmonella enterica subsp enterica serovar Gallinarum str 9184: Purine catabolism
Organism: Salmonella enterica subsp enterica serovar Gallinarum str 9184
17 reactions and 23 genes.

reaction | equation | compartment | EC | gene rule | PMID
5AIZCDC: 5aizc decarboxylase | 5-amino-1-(5-phospho-D-ribosyl)imidazole-4-carboxylate + H+ → 5-amino-1-(5-phospho-D-ribosyl)imidazole + CO2 | cytosol | 4.1.1.21 | (SEEG9184_RS18095 and SEEG9184_RS18100) or SEEG9184_RS18100 or SEEG9184_RS18095 | -
5HISAH: 5-Hydroxyisourate amidohydrolase | 5-Hydroxyisourate + H2O ⇌ 5-Hydroxy-2-oxo-4-ureido-2,5-dihydro-1H-imidazole-5-carboxylate + H+ | cytosol | - | SEEG9184_RS10790 or WP_000126602.1 or WP_000459957.1 | -
ADA: Adenosine Deaminase | Adenosine + H2O + H+ → Inosine + Ammonium | cytosol | 3.5.4.4 | SEEG9184_RS12385 or WP_000565570.1 | -
PUNP5: Purine-Nucleoside Phosphorylase (Inosine) | Inosine + phosphate ⇌ Hypoxanthine + alpha-D-Ribose 1-phosphate | cytosol | 2.4.2.1, 2.4.2.15 | SEEG9184_RS21085 or SEEG9184_RS08275 or (WP_001119749.1 or WP_000224872.1) | -
PUNP6: Purine-Nucleoside Phosphorylase (Deoxyinosine) | Deoxyinosine + phosphate ⇌ 2-Deoxy-D-ribose 1-phosphate + Hypoxanthine | cytosol | 2.4.2.1, 2.4.2.4 | SEEG9184_RS21085 or SEEG9184_RS08275 or (WP_001119749.1 or WP_000224872.1) | -
PUNP2: Purine-Nucleoside Phosphorylase (Deoxyadenosine) | 2-deoxyadenosine + phosphate ⇌ 2-Deoxy-D-ribose 1-phosphate + Adenine | cytosol | 2.4.2.1 | SEEG9184_RS21085 or SEEG9184_RS08275 or (WP_000224872.1 or WP_001119749.1) | -
PUNP4: Purine-Nucleoside Phosphorylase (Deoxyguanosine) | Deoxyguanosine + phosphate ⇌ 2-Deoxy-D-ribose 1-phosphate + Guanine | cytosol | 2.4.2.1, 2.4.2.4 | SEEG9184_RS21085 or SEEG9184_RS08275 or (WP_000224872.1 or WP_001119749.1) | -
GUAD: Guanine Deaminase | Guanine + H2O + H+ → Ammonium + Xanthine | cytosol | 3.5.4.3 | SEEG9184_RS12385 or WP_000565570.1 | -
XPPTr: Xanthine phosphoribosyltransferase, reversible | Diphosphate + Xanthosine 5-phosphate ⇌ 5-Phospho-alpha-D-ribose 1-diphosphate + Xanthine | cytosol | 2.4.2.22, 2.4.2.8 | SEEG9184_RS20040 or SEEG9184_RS19225 or WP_001292018.1 | -
PUNP3: Purine-Nucleoside Phosphorylase (Guanosine) | Guanosine + phosphate ⇌ Guanine + alpha-D-Ribose 1-phosphate | cytosol | 2.4.2.1, 2.4.2.15 | SEEG9184_RS21085 or SEEG9184_RS08275 or (WP_000224872.1 or WP_001119749.1) | -
PNSDOPRT: Purine nucleoside:orthophosphate ribosyltransferase | Nebularine + phosphate ⇌ Purine + alpha-D-Ribose 1-phosphate | cytosol | - | WP_001119749.1 or WP_000224872.1 | -
ADNUC: adenosine hydrolase | Adenosine + H2O → Adenine + D-ribose | cytosol | 3.2.2.8 | SEEG9184_RS20675 | -
ALLTN: allantoinase | Allantoin + H2O → allantoate + H+ | cytosol | 3.5.2.5 | SEEG9184_RS18150 | -
ALLTAH: Allantoate amidinohydrolase | allantoate + H2O ⇌ (-)-Ureidoglycolate + Urea | cytosol | 3.5.3.4 | WP_000195683.1 | -
URDGLYCD: ureidoglycolate dehydrogenase | NAD+ + (-)-Ureidoglycolate → H+ + NADH + Oxalureate | cytosol | 1.1.1.154 | (SEEG9184_RS18125 or WP_000104225.1 or WP_000703942.1) or (WP_000703942.1 or WP_000104225.1 or SEEG9184_RS18125) | -
URDGLYCR: (S)-urdglyc[c]:nad[c]P+ oxidoreductase | NADP+ + (-)-Ureidoglycolate ⇌ H+ + NADPH + Oxalureate | cytosol | 1.1.1.154 | (WP_000703942.1 or SEEG9184_RS18125 or WP_000104225.1) or (WP_000703942.1 or WP_000104225.1 or SEEG9184_RS18125) | -
NTD11: 5-Nucleotidase (IMP) | H2O + IMP → Inosine + phosphate | cytosol | 3.1.3.5, 3.1.3.99 | SEEG9184_RS20770 or SEEG9184_RS03120 or SEEG9184_RS18290 | -